S1SBMLmodel (Benjamin-Reyes-S/MitoCore-curation-workflow): Boundary Conditions - Misc
Organism: Homo sapiens
19 reactions and 13 genes.

1. r0899 Beta-alanine
   beta-Alanine [cytosol] -> beta-Alanine [external]
   MetaNetX MNXR95682 Closed in the default model.

2. FE2t iron (II) transport
   Fe2 [external] <-> Fe2 [cytosol]
   Genes: SLC11A1 or SLC11A2 or SLC40A1
   MetaNetX MNXR99505

3. H2Ot H2O transport via diffusion
   H2O [external] <-> H2O [cytosol]
   Genes: AQP6 or SLC5A1 or AQP8 or AQP10 or AQP5 or AQP7 or AQP3 or AQP2 or AQP4 or AQP1
   MetaNetX MNXR98641

4. Hct MitoCore Proton escape - cytosolic
   H [external] <-> H [cytosol]

5. Hmt MitoCore Proton escape - mitochondrial
   H [external] <-> H [mitochondrion]

6. SO3t MitoCore Sulfite
   Sulfite [external] -> Sulfite [cytosol] Closed in the default model.

7. TSULt MitoCore Thiosulfate
   Thiosulfate [external] <-> Thiosulfate [cytosol]

8. r0940 hydrogen sulfide
   Hydrogen sulfide [cytosol] <-> Hydrogen sulfide [external]
   MetaNetX MNXR100494

9. CYANt Cyanide transport via diffusion (extracellular to cytosol)
   Cyanide ion [external] <-> Cyanide ion [cytosol]
   MetaNetX MNXR96957

10. TCYNTt Thiocyanate
   Thiocyanate [cytosol] <-> Thiocyanate [external]
   MetaNetX MNXR104749

11. r1423 Phosphate facilitated diffusion
   Orthophosphate [cytosol] <-> Orthophosphate [external]

12. FORt MitoCore Formate
   Formate [external] -> Formate [cytosol] Closed in the default model.

13. FOLt MitoCore Folate
   Folate [external] -> Folate [cytosol] Closed in the default model.

14. NADHt MitoCore NADH pool
   NADH [external] -> NADH [cytosol] Closed in the default model.

15. NADt MitoCore NAD+ pool
   NAD [external] <-> NAD [cytosol]

16. NADHtm MitoCore NADH pool mitochondrial
   NADH [external] -> NADH [mitochondrion] Closed in the default model.

17. NADtm MitoCore NAD+ pool mitochondrial
   NAD [external] -> NAD [mitochondrion] Closed in the default model.

18. COt CO transporter via diffusion
   CO [cytosol] <-> CO [external]
   MetaNetX MNXR153251

19. NOt NO transport (diffusion)
   Nitric oxide [external] <-> Nitric oxide [cytosol]
   MetaNetX MNXR191149